Primary bile acid biosynthesis in Limosilactobacillus reuteri
Subsystem of Lactobacillus reuteri strain KLR2002 (Tjmoutinho/Lactobacillus), a genome-scale metabolic model of Limosilactobacillus reuteri. It holds 6 reactions and 3 genes.
The model file names no subsystems; reactions are grouped by the subsystem or pathway that their identifiers have in BiGG, VMH, KEGG or MetaCyc, so a group may be only a fragment of its pathway.

- H2O + Taurochenodeoxycholate <=> Taurine + Chenodiol in the cytosol. chenodeoxycholoyltaurine amidohydrolase (EC 3.5.1.24, 3.5.1.74), encoded by 1598_._296_._peg_._1126 or 1598_._296_._peg_._961.
- H2O + Taurocholate <=> Taurine + Cholate in the cytosol. Taurocholate amidohydrolase (EC 3.5.1.24), encoded by 1598_._296_._peg_._1126 or 1598_._296_._peg_._961.
- H2O + Glycocholate <=> Glycine + Cholate in the cytosol. Glycocholate amidohydrolase (EC 3.5.1.24), encoded by 1598_._296_._peg_._1126 or 1598_._296_._peg_._961.
- H2O + Glycochenodeoxycholate <=> Glycine + Chenodiol in the cytosol. Glycochenodeoxycholate amidohydrolase (EC 3.5.1.24), encoded by 1598_._296_._peg_._1126 or 1598_._296_._peg_._961.
- NAD + 3alpha,7alpha,12alpha,24-Tetrahydroxy-5beta-cholestanoyl-CoA <=> NADH + H+ + 3alpha,7alpha,12alpha-Trihydroxy-5beta-24-oxocholestanoyl-CoA in the cytosol. 3alpha,7alpha,12alpha,24-tetrahydroxy-5beta-cholestanoyl-CoA:NAD+ oxidoreductase (EC 1.1.1.35), encoded by 1598_._296_._peg_._563.
- NAD + 3alpha,7alpha,24-Trihydroxy-5beta-cholestanoyl-CoA <=> NADH + H+ + 3alpha,7alpha-Dihydroxy-5beta-24-oxocholestanoyl-CoA in the cytosol. 3alpha,7alpha,24-trihydroxy-5beta-cholestanoyl-CoA:NAD+ oxidoreductase (EC 1.1.1.35), encoded by 1598_._296_._peg_._563.